Biosynthesis of type II polyketide products in Pantoea ananatis LMG 5342
Subsystem of Path2Models BMID000000140822, a genome-scale metabolic model of Pantoea ananatis LMG 5342. It holds 1 reaction and 5 genes.
The model assigns no subsystems; reactions are grouped by the KEGG pathway of their KEGG reaction, so a group may be only a fragment of its pathway. Arrows are two-way because the pipeline did not curate directions.

- 2 H(+) + NADH(2-) + flavin mononucleotide <-> FMNH2 + NAD(+) in the intracellular. FMNH2:NAD+ oxidoreductase (EC 1.5.1.-, 1.5.1.29, 1.5.1.39, 1.5.1.41, 1.5.1.42), encoded by PANA5342_4228 or PANA5342_2900 or MetaCyc_GJWO_2691_MONOMER or MetaCyc_GJWO_3054_MONOMER or MetaCyc_GJWO_3669_MONOMER. KEGG R05705.

Genes: PANA5342_4228, PANA5342_2900, MetaCyc_GJWO_2691_MONOMER, MetaCyc_GJWO_3054_MONOMER, MetaCyc_GJWO_3669_MONOMER